Reactions with no subsystem in an organism or community that the file does not name
Subsystem of test_model (jplfaria/play), a genome-scale metabolic model of an organism or community that the file does not name. It holds 31 reactions and 70 genes.

reaction | equation | compartment | EC | gene rule | PMID
rxn13783_c0: DNA replication | → DNA replication | cytosol | - | MHM_RS00165 and MHM_RS00145 and MHM_RS00980 and MHM_RS00910 and MHM_RS00930 and MHM_RS02855 and MHM_RS00865 and MHM_RS02845 and MHM_RS02770 and MHM_RS00140 | -
bio1_biomass: GramNegativeBiomass auto biomass | 0.127801 L-Methionine + 0.154519 L-Phenylalanine + 0.200831 L-Aspartate + 0.0250106 Bactoprenyl diphosphate + 0.00280616 Menaquinone 8 + 0.352233 L-Valine + 0.010648 Diisoheptadecanoylphosphatidylethanolamine + 0.00280616 S-Adenosyl-L-methionine + RNA transcription + 0.00280616 CoA + 0.0472019 L-Tryptophan + 0.010648 Anteisoheptadecanoylcardiolipin (B. subtilis) + 0.00280616 BIOT + 0.00280616 Ubiquinone-8 + 0.00280616 Putrescine + 0.00280616 Co2+ + 0.00280616 Sulfate + 0.211073 L-Threonine + 0.00280616 Ca2+ + 0.375389 L-Leucine + 0.427934 L-Alanine + 0.00280616 ACP + 0.00280616 NADP + 35.5403 H2O + 0.00280616 K+ + 0.00280616 Siroheme + 0.0250106 core oligosaccharide lipid A + 0.00280616 Mg + 0.135407 GTP + 0.00280616 Cu2+ + 0.00280616 Riboflavin + 0.0908319 UTP + 0.00280616 Tetrahydrofolate + 0.010648 phosphatidylethanolamine dioctadecanoyl + 0.00280616 Mn2+ + 0.010648 Dianteisoheptadecanoylphosphatidylethanolamine + 0.00280616 Heme + 0.285438 L-Lysine + 0.0841036 CTP + 0.010648 Stearoylcardiolipin (B. subtilis) + 0.00280616 FAD + 0.184355 L-Proline + 0.00280616 10-Formyltetrahydrofolate + 0.0792636 L-Histidine + 0.00280616 5-Methyltetrahydrofolate + 0.00280616 GSH + 0.00280616 Fe2+ + 0.219088 L-Glutamate + 0.00280616 TPP + Protein biosynthesis + 0.010648 Dianteisoheptadecanoylphosphatidylglycerol + 0.246697 L-Arginine + 0.010648 Phosphatidylglycerol dioctadecanoyl + 0.00280616 Calomide + 40.1102 ATP + DNA replication + 0.00280616 Zn2+ + 0.00280616 2-Demethylmenaquinone 8 + 0.0206698 TTP + 0.0113764 dGTP + 0.0250106 Peptidoglycan polymer (n subunits) + 0.241799 L-Isoleucine + 0.0761465 L-Cysteine + 0.010648 Diisoheptadecanoylphosphatidylglycerol + 0.010648 Isoheptadecanoylcardiolipin (B. subtilis) + 0.0206698 dATP + 0.179456 L-Serine + 0.219088 L-Glutamine + 0.0113764 dCTP + 0.00280616 fe3 + 0.120677 L-Tyrosine + 0.50987 Glycine + 0.00280616 UDP-N-acetylglucosamine + 0.00280616 Cl- + 0.00280616 Pyridoxal phosphate + 0.00280616 NAD + 0.00280616 FMN + 0.00280616 Spermidine + 0.200831 L-Asparagine → 40 H+ + 0.00280616 Dimethylbenzimidazole + Biomass + 0.00280616 apo-ACP + 39.9972 Phosphate + 0.0250106 Peptidoglycan polymer (n-1 subunits) + 0.00280616 Cobinamide + 40 ADP + 0.48461 PPi | cytosol | - | - | -
rxn10336_c0: stearoyl-cardiolipin synthase | 2 Phosphatidylglycerol dioctadecanoyl ⇌ Glycerol + Stearoylcardiolipin (B. subtilis) | cytosol | - | MHM_RS00060 | -
rxn10337_c0: isoheptadecanoyl-cardiolipin synthase | 2 Diisoheptadecanoylphosphatidylglycerol ⇌ Glycerol + Isoheptadecanoylcardiolipin (B. subtilis) | cytosol | - | MHM_RS00060 | -
rxn10338_c0: anteisoheptadecanoyl-cardiolipin synthase | 2 Dianteisoheptadecanoylphosphatidylglycerol ⇌ Glycerol + Anteisoheptadecanoylcardiolipin (B. subtilis) | cytosol | - | MHM_RS00060 | -
rxn10335_c0: myristoyl-cardiolipin synthase | 2 Phosphatidylglycerol ditetradecanoyl ⇌ Glycerol + Myristoylcardiolipin (B. subtilis) | cytosol | - | MHM_RS00060 | -
rxn10342_c0: isohexadecanoyl-cardiolipin synthase | 2 Diisohexadecanoylphosphatidylglycerol ⇌ Glycerol + Isohexadecanoylcardiolipin (B. subtilis) | cytosol | - | MHM_RS00060 | -
rxn10340_c0: isopentadecanoyl-cardiolipin synthase | 2 Diisopentadecanoylphosphatidylglycerol ⇌ Glycerol + Isopentadecanoylcardiolipin (B. subtilis) | cytosol | - | MHM_RS00060 | -
rxn10334_c0: palmitoyl-cardiolipin synthase | 2 Phosphatidylglycerol dihexadecanoyl ⇌ Glycerol + Palmitoylcardiolipin (B. subtilis) | cytosol | - | MHM_RS00060 | -
rxn10339_c0: isotetradecanoyl-cardiolipin synthase | 2 Diisotetradecanoylphosphatidylglycerol ⇌ Glycerol + Isotetradecanoylcardiolipin (B. subtilis) | cytosol | - | MHM_RS00060 | -
rxn10341_c0: anteisopentadecanoyl-cardiolipin synthase | 2 Dianteisopentadecanoylphosphatidylglycerol ⇌ Glycerol + Anteisopentadecanoylcardiolipin (B. subtilis) | cytosol | - | MHM_RS00060 | -
rxn12846_c0: Gly-Phe aminopeptidase | H2O + Gly-Phe ⇌ Glycine + L-Phenylalanine | cytosol | 3.4.11.2 | MHM_RS01150 or MHM_RS02540 | -
rxn12641_c0: aminopeptidase | H2O + L-alanylglycine ⇌ Glycine + L-Alanine | cytosol | 3.4.13.18 | MHM_RS01150 or MHM_RS02540 | -
rxn12847_c0: Gly-Try aminopeptidase | H2O + Gly-Tyr ⇌ Glycine + L-Tyrosine | cytosol | 3.4.11.2 | MHM_RS01150 or MHM_RS02540 | -
rxn12646_c0: aminopeptidase | H2O + Gly-Gln ⇌ Glycine + L-Glutamine | cytosol | 3.4.13.18 | MHM_RS01150 or MHM_RS02540 | -
rxn12844_c0: Gly-Cys aminopeptidase | H2O + Gly-Cys ⇌ Glycine + L-Cysteine | cytosol | 3.4.11.2 | MHM_RS01150 or MHM_RS02540 | -
rxn12845_c0: Gly-Leu aminopeptidase | H2O + Gly-Leu ⇌ Glycine + L-Leucine | cytosol | 3.4.11.2 | MHM_RS01150 or MHM_RS02540 | -
rxn12635_c0: aminopeptidase | H2O + Gly-Met ⇌ Glycine + L-Methionine | cytosol | 3.4.13.18 | MHM_RS01150 or MHM_RS02540 | -
rxn12645_c0: methionyl aminopeptidase | H2O + gly-asn-L ⇌ Glycine + L-Asparagine | cytosol | - | MHM_RS01150 or MHM_RS02540 | -
rxn12636_c0: methionyl aminopeptidase | H2O + H+ + met-L-ala-L ⇌ L-Alanine + L-Methionine | cytosol | - | MHM_RS01150 or MHM_RS02540 | -
rxn12644_c0: methionyl aminopeptidase | H2O + ala-L-Thr-L ⇌ L-Alanine + L-Threonine | cytosol | - | MHM_RS01150 or MHM_RS02540 | -
rxn12639_c0: aminopeptidase | H2O + Ala-Gln ⇌ L-Alanine + L-Glutamine | cytosol | 3.4.13.18 | MHM_RS01150 or MHM_RS02540 | -
rxn12640_c0: methionyl aminopeptidase | H2O + ala-L-glu-L ⇌ L-Glutamate + L-Alanine | cytosol | - | MHM_RS01150 or MHM_RS02540 | -
rxn12633_c0: aminopeptidase | H2O + ala-L-asp-L ⇌ L-Alanine + L-Aspartate | cytosol | 3.4.13.18 | MHM_RS01150 or MHM_RS02540 | -
rxn12642_c0: aminopeptidase | H2O + Ala-His ⇌ L-Alanine + L-Histidine | cytosol | 3.4.13.18 | MHM_RS01150 or MHM_RS02540 | -
rxn12638_c0: methionyl aminopeptidase | H2O + gly-pro-L → Glycine + L-Proline | cytosol | - | MHM_RS01150 or MHM_RS02540 | -
rxn13784_c0: RNA transcription | → RNA transcription | cytosol | - | MHM_RS01175 and MHM_RS01170 and MHM_RS01325 and MHM_RS00800 and MHM_RS01990 | -
rxn12643_c0: aminopeptidase | H2O + Ala-Leu → L-Alanine + L-Leucine | cytosol | 3.4.13.18 | MHM_RS01150 or MHM_RS02540 | -
rxn13782_c0: Protein biosynthesis | → Protein biosynthesis | cytosol | - | MHM_RS01130 and MHM_RS01270 and MHM_RS01065 and MHM_RS01100 and MHM_RS00190 and MHM_RS01050 and MHM_RS01075 and MHM_RS01120 and MHM_RS01105 and MHM_RS02550 and MHM_RS00285 and MHM_RS00405 and MHM_RS01000 and MHM_RS00095 and MHM_RS00765 and MHM_RS01215 and MHM_RS00770 and MHM_RS00605 and MHM_RS00085 and MHM_RS01350 and MHM_RS01010 and MHM_RS00730 and MHM_RS00815 and MHM_RS01165 and MHM_RS00070 and MHM_RS01565 and MHM_RS00395 and MHM_RS01135 and MHM_RS00640 and MHM_RS01160 and MHM_RS01060 and MHM_RS01265 and MHM_RS00970 and MHM_RS02110 and MHM_RS01345 and MHM_RS01115 and MHM_RS02810 and MHM_RS01035 and MHM_RS01200 and MHM_RS01110 and MHM_RS01080 and MHM_RS00860 and MHM_RS02570 and MHM_RS01525 and MHM_RS01040 and MHM_RS01555 and MHM_RS02780 and MHM_RS00905 and MHM_RS00920 and MHM_RS01095 and MHM_RS00760 and MHM_RS01045 | -
rxn04132_c0: rxn04132 | H2O + 5-Hydroxyisourate → CO2 + H+ + (R)-Allantoin | cytosol | - | - | -
rxn04133_c0: rxn04133 | H2O + 5-Hydroxyisourate → CO2 + H+ + Allantoin | cytosol | - | - | -